Valine, leucine and isoleucine biosynthesis - Alteromonas stellipolaris LMG 21861
KEGG pathway asq00290
Organism: Alteromonas stellipolaris LMG 21861 (Prokaryotes > Bacteria > other Gammaproteobacteria > Alteromonas)
Derived from the reference map by orthology, which does not show that the pathway is active here.
Class: Metabolism > Amino acid metabolism

Valine/isoleucine biosynthesis, pyruvate => valine / 2-oxobutanoate => isoleucine (module M00019, complete in this genome)
(1) Pyruvate => (S)-2-Acetolactate. (S)-2-Acetolactate + CO2 <=> 2 Pyruvate (R00226, EC 2.2.1.6). Catalysed by acetolactate synthase I/II/III large subunit: AVL57_03530, AVL57_19375; acetolactate synthase I/III small subunit: ilvH (AVL57_03535).
(2) (S)-2-Acetolactate <=> 3-Hydroxy-3-methyl-2-oxobutanoic acid (R05071, EC 1.1.1.86). Catalysed by ketol-acid reductoisomerase: AVL57_20640.
(3) 3-Hydroxy-3-methyl-2-oxobutanoic acid <=> (R)-2,3-Dihydroxy-3-methylbutanoate. (R)-2,3-Dihydroxy-3-methylbutanoate + NADP+ <=> 3-Hydroxy-3-methyl-2-oxobutanoic acid + NADPH + H+ (R04440, EC 1.1.1.86). Catalysed by ketol-acid reductoisomerase: AVL57_20640.
* Alternative to steps 2-3: (S)-2-Acetolactate => (R)-2,3-Dihydroxy-3-methylbutanoate. (R)-2,3-Dihydroxy-3-methylbutanoate + NADP+ <=> (S)-2-Acetolactate + NADPH + H+ (R04439, EC 1.1.1.86). Catalysed by ketol-acid reductoisomerase: AVL57_20640.
(4) (R)-2,3-Dihydroxy-3-methylbutanoate => 3-Methyl-2-oxobutanoic acid. (R)-2,3-Dihydroxy-3-methylbutanoate <=> 3-Methyl-2-oxobutanoic acid + H2O (R04441, EC 4.2.1.9). Catalysed by dihydroxy-acid dehydratase: AVL57_20615.
(5) 3-Methyl-2-oxobutanoic acid => L-Valine. L-Valine + 2-Oxoglutarate <=> 3-Methyl-2-oxobutanoic acid + L-Glutamate (R01214, EC 2.6.1.42). Catalysed by branched-chain amino acid aminotransferase: AVL57_20620.
(6) New starting compound: 2-Oxobutanoate => (S)-2-Aceto-2-hydroxybutanoate. Pyruvate + 2-Oxobutanoate <=> (S)-2-Aceto-2-hydroxybutanoate + CO2 (R08648, EC 2.2.1.6). Catalysed by acetolactate synthase I/II/III large subunit: AVL57_03530, AVL57_19375; acetolactate synthase I/III small subunit: ilvH.
(7) (S)-2-Aceto-2-hydroxybutanoate <=> (R)-3-Hydroxy-3-methyl-2-oxopentanoate (R05069, EC 1.1.1.86). Catalysed by ketol-acid reductoisomerase: AVL57_20640.
(8) (R)-3-Hydroxy-3-methyl-2-oxopentanoate <=> (R)-2,3-Dihydroxy-3-methylpentanoate. (R)-2,3-Dihydroxy-3-methylpentanoate + NADP+ <=> (R)-3-Hydroxy-3-methyl-2-oxopentanoate + NADPH + H+ (R05068, EC 1.1.1.86). Catalysed by ketol-acid reductoisomerase: AVL57_20640.
(9) (R)-2,3-Dihydroxy-3-methylpentanoate => (S)-3-Methyl-2-oxopentanoic acid. (R)-2,3-Dihydroxy-3-methylpentanoate <=> (S)-3-Methyl-2-oxopentanoic acid + H2O (R05070, EC 4.2.1.9). Catalysed by dihydroxy-acid dehydratase: AVL57_20615.
(10) (S)-3-Methyl-2-oxopentanoic acid => L-Isoleucine. L-Isoleucine + 2-Oxoglutarate <=> (S)-3-Methyl-2-oxopentanoic acid + L-Glutamate (R02199, EC 2.6.1.42). Catalysed by branched-chain amino acid aminotransferase: AVL57_20620.

Leucine biosynthesis, 2-oxoisovalerate => 2-oxoisocaproate (module M00432, complete in this genome)
(1) 3-Methyl-2-oxobutanoic acid + Acetyl-CoA => alpha-Isopropylmalate. alpha-Isopropylmalate + CoA <=> Acetyl-CoA + 3-Methyl-2-oxobutanoic acid + H2O (R01213, EC 2.3.3.13). Catalysed by 2-isopropylmalate synthase: AVL57_05695.
(2) alpha-Isopropylmalate <=> (2R,3S)-3-Isopropylmalate. alpha-Isopropylmalate <=> 2-Isopropylmaleate + H2O (R03968, EC 4.2.1.33). Catalysed by 3-isopropylmalate/(R)-2-methylmalate dehydratase large subunit: AVL57_05685, AVL57_15680; 3-isopropylmalate/(R)-2-methylmalate dehydratase small subunit: leuD (AVL57_05680), leuD (AVL57_15675). Then: (2R,3S)-3-Isopropylmalate <=> 2-Isopropylmaleate + H2O (R04001, EC 4.2.1.33). Catalysed by 3-isopropylmalate/(R)-2-methylmalate dehydratase large subunit: AVL57_05685, AVL57_15680; 3-isopropylmalate/(R)-2-methylmalate dehydratase small subunit: leuD.
(3) (2R,3S)-3-Isopropylmalate => 4-Methyl-2-oxopentanoate. (2R,3S)-3-Isopropylmalate + NAD+ <=> (2S)-2-Isopropyl-3-oxosuccinate + NADH + H+ (R04426, EC 1.1.1.85). Catalysed by 3-isopropylmalate dehydrogenase: AVL57_05690. Then: 4-Methyl-2-oxopentanoate + CO2 <=> (2S)-2-Isopropyl-3-oxosuccinate (R01652). Non-enzymatic.

Isoleucine biosynthesis, pyruvate => 2-oxobutanoate (module M00535, partly present)
(1) Pyruvate => (R)-2-Methylmalate. Reaction R07399. No gene is listed for this step.
(2) (R)-2-Methylmalate => 2-Methylmaleate. (R)-2-Methylmalate <=> 2-Methylmaleate + H2O (R03896, EC 4.2.1.35). Catalysed by 3-isopropylmalate/(R)-2-methylmalate dehydratase large subunit: AVL57_05685, AVL57_15680; 3-isopropylmalate/(R)-2-methylmalate dehydratase small subunit: leuD.
(3) 2-Methylmaleate => D-erythro-3-Methylmalate. 2-Methylmaleate + H2O <=> D-erythro-3-Methylmalate (R03898, EC 4.2.1.35). Catalysed by 3-isopropylmalate/(R)-2-methylmalate dehydratase large subunit: AVL57_05685, AVL57_15680; 3-isopropylmalate/(R)-2-methylmalate dehydratase small subunit: leuD.
(4) D-erythro-3-Methylmalate => 2-Oxobutanoate. 2-Oxobutanoate + CO2 + NADH + H+ <=> D-erythro-3-Methylmalate + NAD+ (R00994, EC 1.1.1.85). Catalysed by 3-isopropylmalate dehydrogenase: AVL57_05690.

Further reactions
* L-Threonine => 2-Oxobutanoate. L-Threonine <=> 2-Oxobutanoate + Ammonia (R00996, EC 4.3.1.19). Catalysed by threonine dehydratase: AVL57_18110, AVL57_20610.
* 3-Methyl-2-oxobutanoic acid <=> L-Valine. L-Valine + Pyruvate <=> 3-Methyl-2-oxobutanoic acid + L-Alanine (R01215, EC 2.6.1.66). Catalysed by alanine-synthesizing transaminase: AVL57_07340.
* 3-Methyl-2-oxobutanoic acid => L-Valine. L-Valine + H2O + NAD+ <=> 3-Methyl-2-oxobutanoic acid + Ammonia + NADH + H+ (R01434, EC 1.4.1.9). Catalysed by leucine dehydrogenase: AVL57_10670.
* (S)-3-Methyl-2-oxopentanoic acid => L-Isoleucine. L-Isoleucine + NAD+ + H2O <=> (S)-3-Methyl-2-oxopentanoic acid + Ammonia + NADH + H+ (R02196, EC 1.4.1.9). Catalysed by leucine dehydrogenase: AVL57_10670.
* L-Leucine <=> 4-Methyl-2-oxopentanoate. L-Leucine + H2O + NAD+ <=> 4-Methyl-2-oxopentanoate + Ammonia + NADH + H+ (R01088, EC 1.4.1.9). Catalysed by leucine dehydrogenase: AVL57_10670.
* L-Leucine <=> 4-Methyl-2-oxopentanoate. L-Leucine + 2-Oxoglutarate <=> 4-Methyl-2-oxopentanoate + L-Glutamate (R01090, EC 2.6.1.42). Catalysed by branched-chain amino acid aminotransferase: AVL57_20620.

Modules complete in this genome
* Valine/isoleucine biosynthesis, pyruvate => valine / 2-oxobutanoate => isoleucine (M00019)
* Isoleucine biosynthesis, threonine => 2-oxobutanoate => isoleucine (M00570)
* Leucine biosynthesis, 2-oxoisovalerate => 2-oxoisocaproate (M00432)
